Tryptophan metabolism in Staphylococcus aureus M0823
Subsystem of AGORA2 Staphylococcus aureus M0823, a genome-scale metabolic model of Staphylococcus aureus M0823, version 2.01. It holds 9 reactions and 14 genes.

1. Acetyl Coenzyme A C-Acetyltransferase, EC 2.3.1.9
   2 Acetyl-CoA <=> Acetoacetyl-CoA + CoA  (cytosol)
   Genes: (U3K_RS06820 or U3K_RS05785 or U3K_RS05190) or (U3K_RS06820 or U3K_RS05785)

2. anthranilate synthase, EC 4.1.3.27
   chorismate + L-glutamine => anthranilate + L-glutamate + H+ + Pyruvate  (cytosol)
   Genes: 1158699.3.1343_1.peg or 1158699.3.1344_2.peg

3. anthranilate phosphoribosyltransferase, EC 2.4.2.18
   anthranilate + 5-Phospho-alpha-D-ribose 1-diphosphate => Diphosphate + N-(5-Phospho-D-ribosyl)anthranilate  (cytosol)
   Genes: 1158699.3.1345_5.peg

4. phosphoribosylanthranilate isomerase, EC 5.3.1.24
   N-(5-Phospho-D-ribosyl)anthranilate <=> 1-(2-Carboxyphenylamino)-1-deoxy-D-ribulose 5-phosphate  (cytosol)
   Genes: 1158699.3.1347_6.peg

5. indole-3-glycerol-phosphate synthase, EC 4.1.1.48
   1-(2-Carboxyphenylamino)-1-deoxy-D-ribulose 5-phosphate + H+ => C-(3-Indolyl)-glycerol 3-phosphate + CO2 + H2O  (cytosol)
   Genes: 1158699.3.1346_9.peg

6. tryptophan synthase (indoleglycerol phosphate), EC 4.2.1.20
   C-(3-Indolyl)-glycerol 3-phosphate + L-serine => Glyceraldehyde 3-phosphate + H2O + L-tryptophan  (cytosol)
   Genes: 1158699.3.1348_11.peg or 1158699.3.1349_10.peg

7. (1S,2R)-1-C-(indol-3-yl)glycerol 3-phosphate, EC 4.2.1.20
   C-(3-Indolyl)-glycerol 3-phosphate <=> Glyceraldehyde 3-phosphate + Indole  (cytosol)
   Genes: U3K_RS11045 and U3K_RS11050

8. tryptophan synthase (indole), EC 4.2.1.122, 4.2.1.20
   Indole + L-serine => H2O + L-tryptophan  (cytosol)
   Genes: U3K_RS11050 and U3K_RS11045

9. anthranilate synthase 2, EC 4.1.3.27
   chorismate + Ammonium => anthranilate + H2O + H+ + Pyruvate  (cytosol)
   Genes: U3K_RS11020 and U3K_RS11025